bin1 (pavan-kumar-s/community_modelling): TCA cycle VI (Helicobacter)
Organism: an organism or community that the file does not name
25 reactions and 15 genes.

1. (S)-Malate:oxygen oxidoreductase, EC 1.1.5.4, 1.1.3.3
   O2 + L-Malate -> H2O2 + Oxaloacetate  (cytosol)
   Genes: NODE_1_1273626_1271986 or NODE_1_136762_138393

2. acetyl-CoA:oxaloacetate C-acetyltransferase (thioester-hydrolysing), EC 2.3.3.16, 2.3.3.1, 4.1.3.7
   H2O + Acetyl-CoA + Oxaloacetate -> H+ + CoA + Citrate  (cytosol)
   Genes: NODE_3_497188_495908

3. citrate hydroxymutase, EC 4.2.1.3, 4.2.1.4
   Citrate <-> Isocitrate  (cytosol)
   Genes: (NODE_1_668394_671063 or NODE_5_295166_297760) and NODE_5_169580_171742

4. Isocitrate:NADP+ oxidoreductase (decarboxylating), EC 1.1.1.42
   NADP + Isocitrate -> CO2 + 2-Oxoglutarate + NADPH  (cytosol)
   Genes: NODE_22_56327_55089

5. Isocitrate:NADP+ oxidoreductase (decarboxylating), EC 1.1.1.42
   NADP + Isocitrate <-> H+ + NADPH + Oxalosuccinate  (cytosol)
   Genes: NODE_22_56327_55089

6. oxalosuccinate carboxy-lyase (2-oxoglutarate-forming), EC 1.1.1.42
   H+ + Oxalosuccinate -> CO2 + 2-Oxoglutarate  (cytosol)
   Genes: NODE_22_56327_55089

7. Isocitrate:NADP+ oxidoreductase, EC 1.1.1.42
   NADP + D-threo-Isocitric acid <-> H+ + NADPH + Oxalosuccinate  (cytosol)
   Genes: NODE_22_56327_55089

8. Isocitrate:NADP+ oxidoreductase, EC 1.1.1.42
   NADP + D-erythro-Isocitric acid <-> H+ + NADPH + Oxalosuccinate  (cytosol)
   Genes: NODE_22_56327_55089

9. isocitrate hydro-lyase (cis-aconitate-forming), EC 4.2.1.3, 4.2.1.4
   Isocitrate <-> H2O + cis-Aconitate  (cytosol)
   Genes: (NODE_1_668394_671063 or NODE_5_295166_297760) and NODE_5_169580_171742

10. citrate hydro-lyase (cis-aconitate-forming), EC 4.2.1.3, 4.2.1.4
   Citrate <-> H2O + cis-Aconitate  (cytosol)
   Genes: (NODE_1_668394_671063 or NODE_5_295166_297760) and NODE_5_169580_171742

11. isocitrate hydro-lyase (cis-aconitate-forming), EC 4.2.1.3, 4.2.1.4
   D-threo-Isocitric acid <-> H2O + cis-Aconitate  (cytosol)
   Genes: (NODE_1_668394_671063 or NODE_5_295166_297760) and NODE_5_169580_171742

12. isocitrate hydro-lyase (cis-aconitate-forming), EC 4.2.1.3, 4.2.1.4
   D-erythro-Isocitric acid <-> H2O + cis-Aconitate  (cytosol)
   Genes: (NODE_1_668394_671063 or NODE_5_295166_297760) and NODE_5_169580_171742

13. citrate hydroxymutase, EC 4.2.1.3, 4.2.1.4
   Citrate <-> D-threo-Isocitric acid  (cytosol)
   Genes: (NODE_1_668394_671063 or NODE_5_295166_297760) and NODE_5_169580_171742

14. Isocitrate:NADP+ oxidoreductase (decarboxylating), EC 1.1.1.42
   NADP + D-threo-Isocitric acid -> CO2 + 2-Oxoglutarate + NADPH  (cytosol)
   Genes: NODE_22_56327_55089

15. citrate hydroxymutase, EC 4.2.1.3, 4.2.1.4
   Citrate <-> D-erythro-Isocitric acid  (cytosol)
   Genes: (NODE_1_668394_671063 or NODE_5_295166_297760) and NODE_5_169580_171742

16. Isocitrate:NADP+ oxidoreductase (decarboxylating), EC 1.1.1.42
   NADP + D-erythro-Isocitric acid -> CO2 + 2-Oxoglutarate + NADPH  (cytosol)
   Genes: NODE_22_56327_55089

17. (S)-malate hydro-lyase (fumarate-forming), EC 4.2.1.2
   L-Malate <-> H2O + Fumarate  (cytosol)
   Genes: NODE_1_1316940_1315297 or NODE_1_1283413_1285056 or NODE_1_1315149_1313761 or NODE_7_130583_129150

18. fumarate reductase, EC 1.3.5.1
   Fumarate + Menaquinol 8 -> Succinate + Menaquinone 8  (cytosol)
   Genes: (NODE_3_500355_501068 or NODE_3_498573_500336 or NODE_7_152855_151212) and NODE_7_150429_150037

19. succinate dehydrogenase (menaquinol 7:0 proton), EC 1.3.5.1
   Fumarate [cytosol] + mql7 [extracellular space] <-> Succinate [cytosol] + Menaquinone 7 [extracellular space]
   Genes: (NODE_3_500355_501068 or NODE_3_498573_500336 or NODE_7_152855_151212) and NODE_7_150429_150037

20. Malate dehydrogenase (menaquinone 8 as acceptor), EC 1.1.5.4, 1.1.3.3
   L-Malate + Menaquinone 8 -> Oxaloacetate + Menaquinol 8  (cytosol)
   Genes: NODE_1_1273626_1271986 or NODE_1_136762_138393

21. fumarate reductase, EC 1.3.5.1
   Fumarate + 2-Demethylmenaquinol 8 -> Succinate + 2-Demethylmenaquinone 8  (cytosol)
   Genes: (NODE_3_500355_501068 or NODE_3_498573_500336 or NODE_7_152855_151212) and NODE_7_150429_150037

22. fumarate reductase, EC 1.3.5.4
   Fumarate + Menaquinol6 -> Succinate + Menaquinone6  (cytosol)
   Genes: (NODE_3_498573_500336 or NODE_7_152855_151212) and NODE_7_150429_150037

23. MDH4, EC 1.1.5.4, 1.1.3.3
   L-Malate + Menaquinone6 -> Oxaloacetate + Menaquinol6  (cytosol)
   Genes: NODE_1_1273626_1271986 or NODE_1_136762_138393

24. succinate dehydrogenase (methylmenaquinol 7: 0proton), EC 1.3.5.1
   Fumarate [cytosol] + methymenaquinol 7 [extracellular space] -> Succinate [cytosol] + methylmenaquinone 7 [extracellular space]
   Genes: (NODE_3_500355_501068 or NODE_3_498573_500336 or NODE_7_152855_151212) and NODE_7_150429_150037

25. FAD-dependent malate dehydrogenase, EC 1.1.5.4, 1.1.3.3
   L-Malate + Ubiquinone-8 -> Oxaloacetate + Ubiquinol-8  (cytosol)
   Genes: NODE_1_1273626_1271986 or NODE_1_136762_138393

Genes: NODE_22_56327_55089, NODE_3_497188_495908, NODE_1_1273626_1271986, NODE_1_136762_138393, NODE_1_1316940_1315297, NODE_1_1283413_1285056, NODE_1_1315149_1313761, NODE_7_130583_129150, NODE_1_668394_671063, NODE_5_295166_297760, NODE_5_169580_171742, NODE_3_500355_501068, NODE_3_498573_500336, NODE_7_152855_151212, NODE_7_150429_150037